# Starch and sucrose metabolism - Streptococcus pneumoniae R6 (avirulent serotype 2)
KEGG pathway spr00500
Organism: Streptococcus pneumoniae R6 (avirulent serotype 2) (Prokaryotes > Bacteria > Bacilli > Streptococcus)
The steps and any description are KEGG's general ones. This genome's genes are matched to them by orthology.
Class: Metabolism > Carbohydrate metabolism

Glycogen biosynthesis, glucose-1P => glycogen/starch (module M00854, complete in this genome)
Step 1: D-Glucose 1-phosphate => UDP-glucose. UTP + D-Glucose 1-phosphate <=> Diphosphate + UDP-glucose (R00289, EC 2.7.7.9). Catalysed by UTP--glucose-1-phosphate uridylyltransferase: galU (spr1903).
Step 2: UDP-glucose => Amylose. Reaction R00292. No gene is listed for this step.
Step 3: From the substrate of step 1: D-Glucose 1-phosphate => ADP-glucose. ATP + D-Glucose 1-phosphate <=> Diphosphate + ADP-glucose (R00948, EC 2.7.7.27). Catalysed by glucose-1-phosphate adenylyltransferase: glgC (spr1030), glgD (spr1031).
Step 4: ADP-glucose => Amylose. ADP-glucose + Amylose <=> ADP + Amylose (R02421, EC 2.4.1.21). Catalysed by starch synthase: glgA (spr1032).
Step 5: Amylose <=> Starch (R02110, EC 2.4.1.18). Catalysed by 1,4-alpha-glucan branching enzyme: glgB (spr1029).

Glycogen degradation, glycogen => glucose-6P (module M00855, complete in this genome)
Step 1: Starch => D-Glucose 1-phosphate. Starch + Orthophosphate <=> Amylose + D-Glucose 1-phosphate (R02111, EC 2.4.1.1). Catalysed by glycogen phosphorylase: malP (spr1916); 4-alpha-glucanotransferase: malM (spr1917); pullulanase: pulI (spr1025).
Step 2: D-Glucose 1-phosphate <=> D-Glucose 6-phosphate (R08639, EC 5.4.2.2). Catalysed by phosphoglucomutase: pgm (spr1351).

Further reactions
D-Glucose => D-Glucose 6-phosphate. ATP + D-Glucose <=> ADP + D-Glucose 6-phosphate (R00299, EC 2.7.1.2). Catalysed by glucokinase: glcK (spr0584).
D-Glucose 6-phosphate <=> D-Fructose 6-phosphate (R00771, EC 5.3.1.9). Catalysed by glucose-6-phosphate isomerase: gpi (spr1882).
alpha,alpha'-Trehalose 6-phosphate => D-Glucose + D-Glucose 6-phosphate. H2O + alpha,alpha'-Trehalose 6-phosphate <=> D-Glucose + D-Glucose 6-phosphate (R00837, EC 3.2.1.93). Catalysed by trehalose-6-phosphate hydrolase: dexS (spr1698).
alpha,alpha-Trehalose => alpha,alpha'-Trehalose 6-phosphate. alpha,alpha-Trehalose + Protein N(pi)-phospho-L-histidine <=> alpha,alpha'-Trehalose 6-phosphate + Protein histidine (R02780, EC 2.7.1.201). Catalysed by sugar PTS system EIIA component: ptsG (spr0668); trehalose PTS system EIIBC or EIIBCA component: treP (spr1699).
Cellobiose => D-Glucose. Cellobiose + H2O <=> 2 D-Glucose (R00306, EC 3.2.1.21). Catalysed by beta-glucosidase: bgl2 (spr1833).
Cellobiose => 6-Phospho-beta-D-glucosyl-(1,4)-D-glucose. Protein N(pi)-phospho-L-histidine + Cellobiose <=> Protein histidine + 6-Phospho-beta-D-glucosyl-(1,4)-D-glucose (R11172, EC 2.7.1.205). Catalysed by cellobiose PTS system EIIA component: PTS-EIIA (spr0229), PTS-EII (spr0280), ptcA (spr1836); cellobiose PTS system EIIB component: PTS-EIIB (spr0230), PTS-EII (spr0278), ptcB (spr1835); cellobiose PTS system EIIC component: PTS-EIIC (spr0231), PTS-EII (spr0282), PTS-EII (spr0421), ptcC (spr1834).
6-Phospho-beta-D-glucosyl-(1,4)-D-glucose => D-Glucose 6-phosphate + D-Glucose. 6-Phospho-beta-D-glucosyl-(1,4)-D-glucose + H2O <=> D-Glucose + D-Glucose 6-phosphate (R00839, EC 3.2.1.86). Catalysed by 6-phospho-beta-glucosidase: bglA (spr0244), bglA (spr0276), bglH (spr0506).
Cellodextrin => Cellobiose + D-Glucose. Cellodextrin + (n-2) H2O <=> (n-2) D-Glucose + Cellobiose (R02887, EC 3.2.1.21). Catalysed by beta-glucosidase: bgl2.
Starch <=> Dextrin + Maltose (R02112, EC 3.2.1.1, 3.2.1.133). Catalysed by alpha-amylase: amy (spr1239); cyclomaltodextrinase / maltogenic alpha-amylase / neopullulanase: nplT (spr0948).
Maltose => Maltose 6'-phosphate. Protein N(pi)-phospho-L-histidine + Maltose <=> Protein histidine + Maltose 6'-phosphate (R04111, EC 2.7.1.208). Catalysed by sugar PTS system EIIA component: ptsG.
Maltose 6'-phosphate => Maltose. Maltose 6'-phosphate + H2O <=> Maltose + Orthophosphate (R10486, EC 3.1.3.90). Catalysed by maltose 6'-phosphate phosphatase: spr0669.
Maltose => D-Glucose + Amylose. Amylose + n D-Glucose <=> n Maltose (R05196, EC 2.4.1.25). Catalysed by 4-alpha-glucanotransferase: malM.
Cyclomaltodextrin => Maltodextrin. Cyclomaltodextrin + H2O <=> Maltodextrin (R03122, EC 3.2.1.54). Catalysed by cyclomaltodextrinase / maltogenic alpha-amylase / neopullulanase: nplT.
Maltodextrin => Maltose. Maltodextrin + H2O <=> Maltose (R11262, EC 3.2.1.1, 3.2.1.133). Catalysed by alpha-amylase: amy; cyclomaltodextrinase / maltogenic alpha-amylase / neopullulanase: nplT.
Sucrose => D-Glucose + D-Fructose. Sucrose + H2O <=> D-Fructose + D-Glucose (R00801, EC 3.2.1.26). Catalysed by beta-fructofuranosidase: scrB (spr1568), sacA (spr1617).
D-Fructose => D-Fructose 6-phosphate. ATP + D-Fructose <=> ADP + D-Fructose 6-phosphate (R00760, EC 2.7.1.4). Catalysed by fructokinase: scrK (spr1565).
Sucrose <=> D-Fructose + D-Glucose 1-phosphate. Sucrose + Orthophosphate <=> D-Fructose + D-Glucose 1-phosphate (R00803, EC 2.4.1.7). Catalysed by sucrose phosphorylase: gtfA (spr1709).
Sucrose => Sucrose 6-phosphate. Sucrose + Protein N(pi)-phospho-L-histidine <=> Sucrose 6-phosphate + Protein histidine (R00811, EC 2.7.1.211). Catalysed by sucrose PTS system EIIBCA or EIIBC component: scrA (spr1566).
Sucrose 6-phosphate => D-Fructose + D-Glucose 6-phosphate. Sucrose 6-phosphate + H2O <=> D-Fructose + D-Glucose 6-phosphate (R03921, EC 3.2.1.26). Catalysed by beta-fructofuranosidase: scrB, sacA.
beta-D-Glucoside => D-Glucose. beta-D-Glucoside + H2O <=> D-Glucose + ROH (R03527, EC 3.2.1.21). Catalysed by beta-glucosidase: bgl2.

Modules complete in this genome
Glycogen degradation, glycogen => glucose-6P (M00855)
Glycogen biosynthesis, glucose-1P => glycogen/starch (M00854)
